AGORA2 Clostridium acetobutylicum DSM 1731: Methionine and cysteine metabolism
Organism: Clostridium acetobutylicum DSM 1731
21 reactions and 24 genes.

reaction | equation | compartment | EC | gene rule | PMID
HSERTA: homoserine O-trans-acetylase | Acetyl-CoA + L-homoserine <-> O-Acetyl-L-homoserine + CoA | cytosol | 2.3.1.31 | 991791.3.1867.peg | -
AHSERL3: O-Acetyl-L-homoserine acetate-lyase | O-Acetyl-L-homoserine + Reduced thioredoxin + thiosulfate(2-) <-> Acetate + H+ + L-homocysteine + Sulfite + Oxidized thioredoxin | cytosol | 2.5.1.49 | SMB_RS00555 or SMB_RS14260 | -
CYSS3r: cysteine synthase (Thiosulfate) | O-Acetyl-L-serine + Reduced thioredoxin + thiosulfate(2-) <-> Acetate + L-cysteine + H+ + Sulfite + Oxidized thioredoxin | cytosol | 2.5.1.47 | cysK [SMB_RS11435] | -
CYSDS: Cysteine Desulfhydrase | L-cysteine + H2O -> Hydrogen sulfide + Ammonium + Pyruvate | cytosol | 4.4.1.1 | SMB_RS04890 or (SMB_RS02170 or SMB_RS15215) | -
CYSS: cysteine synthase | O-Acetyl-L-serine + Hydrogen sulfide -> Acetate + L-cysteine + H+ | cytosol | 2.5.1.47 | 991791.3.2275_5.peg or 991791.3.961_8.peg | -
METB1: O-Acetyl-L-homoserine succinate-lyase (adding cysteine) | O-Acetyl-L-homoserine + L-cysteine -> Acetate + L-cystathionine + H+ | cytosol | 2.5.1.48 | 991791.3.408.peg | -
CYSTGL: Cystathionine G-Lyase | L-cystathionine + H2O -> 2-Oxobutanoate + L-cysteine + Ammonium | cytosol | 4.4.1.1 | SMB_RS04890 | -
SHSL1r: O-succinylhomoserine lyase reversible | L-cysteine + O-Succinyl-L-homoserine <-> L-cystathionine + H+ + Succinate | cytosol | 4.2.99.9 | SMB_RS02165 | -
SHSL2: O-succinylhomoserine lyase (H2S), irreversible | Hydrogen sulfide + O-Succinyl-L-homoserine -> H+ + L-homocysteine + Succinate | cytosol | 4.2.99.9 | SMB_RS00555 or SMB_RS14260 | -
CYSTS: Cystathionine Beta-Synthase | L-homocysteine + L-serine -> L-cystathionine + H2O | cytosol | 4.2.1.22 | 991791.3.2275_5.peg or 991791.3.961_8.peg | -
HCYSMT: homocysteine S-methyltransferase | S-Adenosyl-L-methionine + L-homocysteine -> S-Adenosyl-L-homocysteine + H+ + L-methionine | cytosol | 2.1.1.10 | 991791.3.3375.peg | -
AHCYSNS_r: S-adenosylhomocysteine nucleosidase reversible | S-Adenosyl-L-homocysteine + H2O <-> Adenine + S-Ribosyl-L-homocysteine | cytosol | 3.2.2.9 | SMB_RS10845 and SMB_RS10845 | -
RHCCE: S-ribosylhomocysteine cleavage enzyme | S-Ribosyl-L-homocysteine -> 4,5-dihydroxy-2,3-pentanedione + L-homocysteine | cytosol | 4.4.1.21 | SMB_RS15075 | -
HCYSMT2: Homocysteine Methyltransferase | L-homocysteine + S-Methyl-L-methionine -> H+ + 2 L-methionine | cytosol | 2.1.1.10 | mmuM [SMB_RS17155] | -
METAT: Methionine Adenosyltransferase | ATP + H2O + L-methionine -> S-Adenosyl-L-methionine + phosphate + Diphosphate | cytosol | 2.5.1.6 | metK [SMB_RS14625] | -
AMETDNAMT: S-Adenosyl-L-methionine DNA cytosine-5--methyltransferase | S-Adenosyl-L-methionine + DNA cytosine -> S-Adenosyl-L-homocysteine + DNA 5-methylcytosine + H+ | cytosol | - | SMB_RS04885 | -
METSOXR1r: L-methionine-S-oxide reductase, reversible | L-Methionine Sulfoxide + Reduced thioredoxin <-> H2O + L-methionine + Oxidized thioredoxin | cytosol | 1.8.4.13, 1.8.4.14 | msrA [SMB_RS00485] | -
METS: Methionine Synthase | 5-Methyltetrahydrofolate + L-homocysteine -> H+ + L-methionine + 5,6,7,8-Tetrahydrofolate | cytosol | 2.1.1.13 | 991791.3.605.peg | -
SERATi: Serine acetyltransferase (EC 2.3.1.30) | Acetyl-CoA + L-serine -> O-Acetyl-L-serine + CoA | cytosol | 2.3.1.30 | 991791.3.2416_3.peg or 991791.3.2729_4.peg or 991791.3.714_1.peg | -
SHSL4: O-succinylhomoserine lyase (elimination) | H2O + O-Succinyl-L-homoserine -> 2-Oxobutanoate + H+ + Ammonium + Succinate | cytosol | - | SMB_RS02165 | -
r0060: L-Serine Ammonia-Lyase Ec:4.3.1.17 | L-serine -> Ammonium + Pyruvate | cytosol | 4.3.1.17 | sdaAA [SMB_RS03605] and sdaAB [SMB_RS03600] | -

Genes: SMB_RS10845, SMB_RS00555, SMB_RS14260, SMB_RS04885, SMB_RS04890, SMB_RS02170, SMB_RS15215, 991791.3.2275_5.peg, 991791.3.961_8.peg, cysK, 991791.3.3375.peg, mmuM, 991791.3.1867.peg, metK, 991791.3.408.peg, 991791.3.605.peg, msrA, SMB_RS15075, 991791.3.2416_3.peg, 991791.3.2729_4.peg, 991791.3.714_1.peg, SMB_RS02165, sdaAA, sdaAB